# Biosynthesis of secondary metabolites - Magnolia sinica (part 2 of 6)
KEGG pathway msin01110
Organism: Magnolia sinica (Eukaryotes > Plants > other Core angiosperms > Magnolia family)
Derived from the reference map by orthology, which does not show that the pathway is active here.

## Phylloquinone biosynthesis, chorismate (+ phytyl-PP) => phylloquinol (module M00932, complete in this genome)
Step 11: Demethylphylloquinol <=> Phylloquinol. Demethylphylloquinol + S-Adenosyl-L-methionine <=> Phylloquinol + S-Adenosyl-L-homocysteine (R04994, EC 2.1.1.329). Catalysed by demethylphylloquinol methyltransferase: 131237856.

## Riboflavin biosynthesis, plants and bacteria, GTP => riboflavin/FMN/FAD (module M00125, complete in this genome)
Step 1: GTP <=> 2,5-Diamino-6-(5-phospho-D-ribosylamino)pyrimidin-4(3H)-one. GTP + 4 H2O <=> Formate + 2,5-Diamino-6-(5-phospho-D-ribosylamino)pyrimidin-4(3H)-one + 2 Orthophosphate (R00425, EC 3.5.4.25). Catalysed by 3,4-dihydroxy 2-butanone 4-phosphate synthase / GTP cyclohydrolase II: 131238039, 131234497, 131236066, 131242361, 131247045, 131253016.
Step 2: 2,5-Diamino-6-(5-phospho-D-ribosylamino)pyrimidin-4(3H)-one <=> 5-Amino-6-(5'-phosphoribosylamino)uracil. 2,5-Diamino-6-(5-phospho-D-ribosylamino)pyrimidin-4(3H)-one + H2O <=> 5-Amino-6-(5'-phosphoribosylamino)uracil + Ammonia (R03459, EC 3.5.4.26). Catalysed by diaminohydroxyphosphoribosylaminopyrimidine deaminase / 5-amino-6-(5-phosphoribosylamino)uracil reductase: 131230861, 131246420.
Step 3: 5-Amino-6-(5'-phosphoribosylamino)uracil <=> 5-Amino-6-(5'-phospho-D-ribitylamino)uracil. 5-Amino-6-(5'-phospho-D-ribitylamino)uracil + NADP+ <=> 5-Amino-6-(5'-phosphoribosylamino)uracil + NADPH + H+ (R03458, EC 1.1.1.193). Catalysed by diaminohydroxyphosphoribosylaminopyrimidine deaminase / 5-amino-6-(5-phosphoribosylamino)uracil reductase: 131230861, 131246420.
Step 4: 5-Amino-6-(5'-phospho-D-ribitylamino)uracil <=> 5-Amino-6-(1-D-ribitylamino)uracil. 5-Amino-6-(5'-phospho-D-ribitylamino)uracil + H2O <=> 5-Amino-6-(1-D-ribitylamino)uracil + Orthophosphate (R07280, EC 3.1.3.104). Catalysed by FMN hydrolase / 5-amino-6-(5-phospho-D-ribitylamino)uracil phosphatase: 131240004.
Step 5: New starting compound: D-Ribulose 5-phosphate <=> L-3,4-Dihydroxybutan-2-one 4-phosphate. D-Ribulose 5-phosphate <=> L-3,4-Dihydroxybutan-2-one 4-phosphate + Formate (R07281, EC 4.1.99.12). Catalysed by 3,4-dihydroxy 2-butanone 4-phosphate synthase: 131238039; 3,4-dihydroxy 2-butanone 4-phosphate synthase / GTP cyclohydrolase II: 131238039, 131234497, 131236066, 131242361, 131247045, 131253016.
Step 6: 5-Amino-6-(1-D-ribitylamino)uracil + L-3,4-Dihydroxybutan-2-one 4-phosphate <=> 6,7-Dimethyl-8-(D-ribityl)lumazine. 5-Amino-6-(1-D-ribitylamino)uracil + L-3,4-Dihydroxybutan-2-one 4-phosphate <=> 6,7-Dimethyl-8-(D-ribityl)lumazine + 2 H2O + Orthophosphate (R04457, EC 2.5.1.78). Catalysed by 6,7-dimethyl-8-ribityllumazine synthase: 131240282.
Step 7: 6,7-Dimethyl-8-(D-ribityl)lumazine <=> Riboflavin. 2 6,7-Dimethyl-8-(D-ribityl)lumazine <=> Riboflavin + 5-Amino-6-(1-D-ribitylamino)uracil (R00066, EC 2.5.1.9). Catalysed by riboflavin synthase: 131245241.
Step 8: Riboflavin <=> FMN. ATP + Riboflavin <=> ADP + FMN (R00549, EC 2.7.1.26). Catalysed by riboflavin kinase / FMN hydrolase: 131241018, 131241019, 131245747.
Step 9: FMN <=> FAD. ATP + FMN <=> Diphosphate + FAD (R00161, EC 2.7.7.2). Catalysed by FAD synthetase: 131242505.

## C5 isoprenoid biosynthesis, non-mevalonate pathway (module M00096, complete in this genome)
Step 1: D-Glyceraldehyde 3-phosphate + Pyruvate <=> 1-Deoxy-D-xylulose 5-phosphate. Pyruvate + D-Glyceraldehyde 3-phosphate <=> 1-Deoxy-D-xylulose 5-phosphate + CO2 (R05636, EC 2.2.1.7). Catalysed by 1-deoxy-D-xylulose-5-phosphate synthase: 131217131, 131217132, 131217133, 131229347, 131230706, 131255716, 131256794.
Step 2: 1-Deoxy-D-xylulose 5-phosphate <=> 2-C-Methyl-D-erythritol 4-phosphate. 2-C-Methyl-D-erythritol 4-phosphate + NADP+ <=> 1-Deoxy-D-xylulose 5-phosphate + NADPH + H+ (R05688, EC 1.1.1.267). Catalysed by 1-deoxy-D-xylulose-5-phosphate reductoisomerase: 131234812, 131237718.
Step 3: 2-C-Methyl-D-erythritol 4-phosphate <=> 4-(Cytidine 5'-diphospho)-2-C-methyl-D-erythritol. 2-C-Methyl-D-erythritol 4-phosphate + CTP <=> 4-(Cytidine 5'-diphospho)-2-C-methyl-D-erythritol + Diphosphate (R05633, EC 2.7.7.60). Catalysed by 2-C-methyl-D-erythritol 4-phosphate cytidylyltransferase: 131242710.
Step 4: 4-(Cytidine 5'-diphospho)-2-C-methyl-D-erythritol <=> 2-Phospho-4-(cytidine 5'-diphospho)-2-C-methyl-D-erythritol. 4-(Cytidine 5'-diphospho)-2-C-methyl-D-erythritol + ATP <=> 2-Phospho-4-(cytidine 5'-diphospho)-2-C-methyl-D-erythritol + ADP (R05634, EC 2.7.1.148). Catalysed by 4-diphosphocytidyl-2-C-methyl-D-erythritol kinase: 131227297, 131236332.
Step 5: 2-Phospho-4-(cytidine 5'-diphospho)-2-C-methyl-D-erythritol <=> 2-C-Methyl-D-erythritol 2,4-cyclodiphosphate. 2-Phospho-4-(cytidine 5'-diphospho)-2-C-methyl-D-erythritol <=> 2-C-Methyl-D-erythritol 2,4-cyclodiphosphate + CMP (R05637, EC 4.6.1.12). Catalysed by 2-C-methyl-D-erythritol 2,4-cyclodiphosphate synthase: 131231169, 131248828.
Step 6: 2-C-Methyl-D-erythritol 2,4-cyclodiphosphate <=> 1-Hydroxy-2-methyl-2-butenyl 4-diphosphate. 2-C-Methyl-D-erythritol 2,4-cyclodiphosphate + 2 Reduced ferredoxin <=> 1-Hydroxy-2-methyl-2-butenyl 4-diphosphate + H2O + 2 Oxidized ferredoxin (R08689, EC 1.17.7.1). Catalysed by (E)-4-hydroxy-3-methylbut-2-enyl-diphosphate synthase: 131240326. Alternatively: 1-Hydroxy-2-methyl-2-butenyl 4-diphosphate + H2O + Oxidized flavodoxin <=> 2-C-Methyl-D-erythritol 2,4-cyclodiphosphate + Reduced flavodoxin (R10859, EC 1.17.7.3). Catalysed by (E)-4-hydroxy-3-methylbut-2-enyl-diphosphate synthase: 131240326.
Step 7: 1-Hydroxy-2-methyl-2-butenyl 4-diphosphate <=> Isopentenyl diphosphate. 1-Hydroxy-2-methyl-2-butenyl 4-diphosphate + 2 Reduced ferredoxin + 2 H+ <=> Isopentenyl diphosphate + 2 Oxidized ferredoxin + H2O (R05884, EC 1.17.7.4). Catalysed by 4-hydroxy-3-methylbut-2-en-1-yl diphosphate reductase: 131229896.
Step 8: Isopentenyl diphosphate <=> Dimethylallyl diphosphate (R01123, EC 5.3.3.2). Catalysed by isopentenyl-diphosphate Delta-isomerase: 131246421.

## Lysine biosynthesis, DAP aminotransferase pathway, aspartate => lysine (module M00527, complete in this genome)
Step 1: L-Aspartate <=> 4-Phospho-L-aspartate. ATP + L-Aspartate <=> ADP + 4-Phospho-L-aspartate (R00480, EC 2.7.2.4). Catalysed by aspartate kinase: 131239314, 131239318, 131239322, 131241418; bifunctional aspartokinase / homoserine dehydrogenase 1: 131222710.
Step 2: 4-Phospho-L-aspartate <=> L-Aspartate 4-semialdehyde. L-Aspartate 4-semialdehyde + Orthophosphate + NADP+ <=> 4-Phospho-L-aspartate + NADPH + H+ (R02291, EC 1.2.1.11). Catalysed by aspartate-semialdehyde dehydrogenase: 131243477.
Step 3: L-Aspartate 4-semialdehyde <=> (2S,4S)-4-Hydroxy-2,3,4,5-tetrahydrodipicolinate. L-Aspartate 4-semialdehyde + Pyruvate <=> (2S,4S)-4-Hydroxy-2,3,4,5-tetrahydrodipicolinate + H2O (R10147, EC 4.3.3.7). Catalysed by 4-hydroxy-tetrahydrodipicolinate synthase: 131252832.
Step 4: (2S,4S)-4-Hydroxy-2,3,4,5-tetrahydrodipicolinate <=> 2,3,4,5-Tetrahydrodipicolinate. 2,3,4,5-Tetrahydrodipicolinate + NAD+ + H2O <=> (2S,4S)-4-Hydroxy-2,3,4,5-tetrahydrodipicolinate + NADH + H+ (R04198, EC 1.17.1.8). Catalysed by 4-hydroxy-tetrahydrodipicolinate reductase: 131221632. Alternatively: 2,3,4,5-Tetrahydrodipicolinate + NADP+ + H2O <=> (2S,4S)-4-Hydroxy-2,3,4,5-tetrahydrodipicolinate + NADPH + H+ (R04199, EC 1.17.1.8). Catalysed by 4-hydroxy-tetrahydrodipicolinate reductase: 131221632.
Step 5: 2,3,4,5-Tetrahydrodipicolinate <=> LL-2,6-Diaminoheptanedioate. LL-2,6-Diaminoheptanedioate + 2-Oxoglutarate <=> 2,3,4,5-Tetrahydrodipicolinate + L-Glutamate + H2O (R07613, EC 2.6.1.83). Catalysed by LL-diaminopimelate aminotransferase: 131219507, 131232537.
Step 6: LL-2,6-Diaminoheptanedioate <=> meso-2,6-Diaminoheptanedioate (R02735, EC 5.1.1.7). Catalysed by diaminopimelate epimerase: 131253004.
Step 7: meso-2,6-Diaminoheptanedioate <=> L-Lysine. meso-2,6-Diaminoheptanedioate <=> L-Lysine + CO2 (R00451, EC 4.1.1.20). Catalysed by diaminopimelate decarboxylase: 131234847.

## Ascorbate biosynthesis, plants, fructose-6P => ascorbate (module M00114, complete in this genome)
Step 1: D-Fructose 6-phosphate <=> D-Mannose 6-phosphate. D-Mannose 6-phosphate <=> D-Fructose 6-phosphate (R00772, EC 5.3.1.8). Catalysed by mannose-6-phosphate isomerase: 131234710.
Step 2: D-Mannose 6-phosphate <=> D-Mannose 1-phosphate (R01818, EC 5.4.2.8). Catalysed by phosphomannomutase: 131230962, 131231306.
Step 3: D-Mannose 1-phosphate <=> GDP-mannose. GTP + D-Mannose 1-phosphate <=> Diphosphate + GDP-mannose (R00885, EC 2.7.7.13). Catalysed by mannose-1-phosphate guanylyltransferase: 131226289, 131236334, 131243829, 131248170, 131249709, 131250696, 131252779, 131252784, 131252785, 131252786, 131252787, 131252789, 131252793, 131253827.
Step 4: GDP-mannose <=> GDP-L-galactose (R00889, EC 5.1.3.18). Catalysed by GDP-D-mannose 3', 5'-epimerase: 131232682, 131248929.
Step 5: GDP-L-galactose <=> beta-L-Galactose 1-phosphate. GDP-L-galactose + D-Mannose 1-phosphate <=> beta-L-Galactose 1-phosphate + GDP-mannose (R07678, EC 2.7.7.69). Catalysed by GDP-L-galactose phosphorylase: 131240707, 131244363, 131251291.
Step 6: beta-L-Galactose 1-phosphate <=> L-Galactose. beta-L-Galactose 1-phosphate + H2O <=> L-Galactose + Orthophosphate (R07674, EC 3.1.3.93). Catalysed by inositol-phosphate phosphatase / L-galactose 1-phosphate phosphatase: 131219545; inositol-phosphate phosphatase / L-galactose 1-phosphate phosphatase / histidinol-phosphatase: 131237920.
Step 7: L-Galactose <=> L-Galactono-1,4-lactone. L-Galactose + NAD+ <=> L-Galactono-1,4-lactone + NADH + H+ (R07675, EC 1.1.1.316). Catalysed by L-galactose dehydrogenase: 131218786.
Step 8: L-Galactono-1,4-lactone <=> Ascorbate. L-Galactono-1,4-lactone + 2 Ferricytochrome c <=> Ascorbate + 2 Ferrocytochrome c + 2 H+ (R00640, EC 1.3.2.3). Catalysed by L-galactono-1,4-lactone dehydrogenase: 131236723.

## Gibberellin A12 biosynthesis, plants, GAPP => GA12 (module M00927, complete in this genome)
Step 1: Geranylgeranyl diphosphate <=> ent-Copalyl diphosphate (R02068, EC 5.5.1.13). Catalysed by ent-copalyl diphosphate synthase: 131222599.
Step 2: ent-Copalyl diphosphate <=> ent-Kaurene. ent-Copalyl diphosphate <=> ent-Kaurene + Diphosphate (R05092, EC 4.2.3.19). Catalysed by ent-kaurene synthase: 131221117.
Step 3: ent-Kaurene <=> Kaur-16-en-18-ol. ent-Kaurene + [Reduced NADPH---hemoprotein reductase] + Oxygen <=> Kaur-16-en-18-ol + [Oxidized NADPH---hemoprotein reductase] + H2O (R06291, EC 1.14.14.86). Catalysed by ent-kaurene oxidase: 131222758.
Step 4: Kaur-16-en-18-ol <=> Kaur-16-en-18-al. Kaur-16-en-18-ol + [Reduced NADPH---hemoprotein reductase] + Oxygen <=> Kaur-16-en-18-al + [Oxidized NADPH---hemoprotein reductase] + 2 H2O (R06292, EC 1.14.14.86). Catalysed by ent-kaurene oxidase: 131222758.
Step 5: Kaur-16-en-18-al <=> Kaur-16-en-18-oic acid. Kaur-16-en-18-al + [Reduced NADPH---hemoprotein reductase] + Oxygen <=> Kaur-16-en-18-oic acid + [Oxidized NADPH---hemoprotein reductase] + H2O (R06293, EC 1.14.14.86). Catalysed by ent-kaurene oxidase: 131222758.
Step 6: Kaur-16-en-18-oic acid <=> ent-7alpha-Hydroxykaur-16-en-19-oic acid. Kaur-16-en-18-oic acid + [Reduced NADPH---hemoprotein reductase] + Oxygen <=> ent-7alpha-Hydroxykaur-16-en-19-oic acid + [Oxidized NADPH---hemoprotein reductase] + H2O (R06294, EC 1.14.14.107). Catalysed by ent-kaurenoic acid monooxygenase: 131233207, 131248159.
Step 7: ent-7alpha-Hydroxykaur-16-en-19-oic acid <=> Gibberellin A12 aldehyde. ent-7alpha-Hydroxykaur-16-en-19-oic acid + [Reduced NADPH---hemoprotein reductase] + Oxygen <=> Gibberellin A12 aldehyde + [Oxidized NADPH---hemoprotein reductase] + 2 H2O (R06295, EC 1.14.14.107). Catalysed by ent-kaurenoic acid monooxygenase: 131233207, 131248159.
Step 8: Gibberellin A12 aldehyde <=> Gibberellin A12. Gibberellin A12 aldehyde + [Reduced NADPH---hemoprotein reductase] + Oxygen <=> Gibberellin A12 + [Oxidized NADPH---hemoprotein reductase] + H2O (R06297, EC 1.14.14.107). Catalysed by ent-kaurenoic acid monooxygenase: 131233207, 131248159.

## Gibberellin A4/A1 biosynthesis, plants, GA12/GA53 => GA4/GA1 (module M00928, complete in this genome)
Step 1: Gibberellin A12 <=> Gibberellin A15 open lactone. Gibberellin A12 + 2-Oxoglutarate + Oxygen <=> Gibberellin A15 open lactone + Succinate + CO2 (R06322, EC 1.14.11.12). Catalysed by gibberellin-44 dioxygenase: 131223590, 131236565, 131248224.
Step 2: Gibberellin A15 open lactone <=> Gibberellin A24. Gibberellin A15 open lactone + 2-Oxoglutarate + Oxygen <=> Gibberellin A24 + Succinate + CO2 + H2O (R06323, EC 1.14.11.12). Catalysed by gibberellin-44 dioxygenase: 131223590, 131236565, 131248224.
Step 3: Gibberellin A24 <=> Gibberellin A9. Gibberellin A24 <=> Gibberellin A9 + CO2 (R06326, EC 1.14.11.12). Catalysed by gibberellin-44 dioxygenase: 131223590, 131236565, 131248224.
Step 4: Gibberellin A9 <=> Gibberellin A4. Gibberellin A9 + 2-Oxoglutarate + Oxygen <=> Gibberellin A4 + Succinate + CO2 (R06336, EC 1.14.11.15). Catalysed by gibberellin 3beta-dioxygenase: 131224070, 131224171.
Step 5: New starting compound: Gibberellin A53 <=> Gibberellin A44 diacid. Gibberellin A53 + 2-Oxoglutarate + Oxygen <=> Gibberellin A44 diacid + Succinate + CO2 (R05097, EC 1.14.11.12). Catalysed by gibberellin-44 dioxygenase: 131223590, 131236565, 131248224.
Step 6: Gibberellin A44 diacid <=> Gibberellin A19. Gibberellin A44 diacid + 2-Oxoglutarate + Oxygen <=> Gibberellin A19 + Succinate + CO2 + H2O (R03806, EC 1.14.11.12). Catalysed by gibberellin-44 dioxygenase: 131223590, 131236565, 131248224.
Step 7: Gibberellin A19 <=> Gibberellin A20. Gibberellin A19 + 2 2-Oxoglutarate + 2 Oxygen <=> Gibberellin A20 + 3 CO2 + 2 Succinate + H2O (R03807, EC 1.14.11.12). Catalysed by gibberellin-44 dioxygenase: 131223590, 131236565, 131248224.
Step 8: Gibberellin A20 <=> Gibberellin A1. Gibberellin A20 + 2-Oxoglutarate + Oxygen <=> Gibberellin A1 + Succinate + CO2 (R03009, EC 1.14.11.15). Catalysed by gibberellin 3beta-dioxygenase: 131224070, 131224171.

## Shikimate pathway, phosphoenolpyruvate + erythrose-4P => chorismate (module M00022, complete in this genome)
Step 1: Phosphoenolpyruvate + D-Erythrose 4-phosphate <=> 2-Dehydro-3-deoxy-D-arabino-heptonate 7-phosphate. Phosphoenolpyruvate + D-Erythrose 4-phosphate + H2O <=> 2-Dehydro-3-deoxy-D-arabino-heptonate 7-phosphate + Orthophosphate (R01826, EC 2.5.1.54). Catalysed by 3-deoxy-7-phosphoheptulonate synthase: 131234247, 131242322, 131248078.
Step 2: 2-Dehydro-3-deoxy-D-arabino-heptonate 7-phosphate <=> 3-Dehydroquinate. 2-Dehydro-3-deoxy-D-arabino-heptonate 7-phosphate <=> 3-Dehydroquinate + Orthophosphate (R03083, EC 4.2.3.4). Catalysed by 3-dehydroquinate synthase: 131243525.
Step 3: 3-Dehydroquinate <=> 3-Dehydroshikimate. 3-Dehydroquinate <=> 3-Dehydroshikimate + H2O (R03084, EC 4.2.1.10). Catalysed by 3-dehydroquinate dehydratase / shikimate dehydrogenase: 131224783, 131225624.
Step 4: 3-Dehydroshikimate <=> Shikimate. Shikimate + NADP+ <=> 3-Dehydroshikimate + NADPH + H+ (R02413, EC 1.1.1.25). Catalysed by 3-dehydroquinate dehydratase / shikimate dehydrogenase: 131224783, 131225624.
Step 5: Shikimate <=> Shikimate 3-phosphate. ATP + Shikimate <=> ADP + Shikimate 3-phosphate (R02412, EC 2.7.1.71). Catalysed by shikimate kinase: 131230514, 131232068, 131242164.
Step 6: Shikimate 3-phosphate <=> 5-O-(1-Carboxyvinyl)-3-phosphoshikimate. Phosphoenolpyruvate + Shikimate 3-phosphate <=> Orthophosphate + 5-O-(1-Carboxyvinyl)-3-phosphoshikimate (R03460, EC 2.5.1.19). Catalysed by 3-phosphoshikimate 1-carboxyvinyltransferase: 131229839, 131232574.
Step 7: 5-O-(1-Carboxyvinyl)-3-phosphoshikimate <=> Chorismate. 5-O-(1-Carboxyvinyl)-3-phosphoshikimate <=> Chorismate + Orthophosphate (R01714, EC 4.2.3.5). Catalysed by chorismate synthase: 131245970, 131245987.

## Castasterone biosynthesis, plants, campesterol => castasterone (module M00371, complete in this genome)
Step 1: Campesterol <=> 22alpha-Hydroxy-campesterol. Campesterol + Oxygen + [Reduced NADPH---hemoprotein reductase] <=> 22alpha-Hydroxy-campesterol + [Oxidized NADPH---hemoprotein reductase] + H2O (R07445, EC 1.14.14.178). Catalysed by steroid 22S-hydroxylase: 131229250; steroid 22S-hydroxylase: 131246152, 131257872.
Step 2: 22alpha-Hydroxy-campesterol <=> (22S)-22-Hydroxycampest-4-en-3-one. 22alpha-Hydroxy-campesterol + [Reduced NADPH---hemoprotein reductase] + Oxygen <=> (22S)-22-Hydroxycampest-4-en-3-one + [Oxidized NADPH---hemoprotein reductase] + 2 H2O (R07446, EC 1.14.19.79). Catalysed by 3beta,22alpha-dihydroxysteroid 3-dehydrogenase: 131244004.
Step 3: (22S)-22-Hydroxycampest-4-en-3-one <=> 22alpha-Hydroxy-5alpha-campestan-3-one. (22S)-22-Hydroxycampest-4-en-3-one + NADPH + H+ <=> 22alpha-Hydroxy-5alpha-campestan-3-one + NADP+ (R07447, EC 1.3.1.22). Catalysed by steroid 5-alpha-reductase: 131243934.
Step 4: 22alpha-Hydroxy-5alpha-campestan-3-one <=> 3-Dehydro-6-deoxoteasterone. 22alpha-Hydroxy-5alpha-campestan-3-one + [Reduced NADPH---hemoprotein reductase] + Oxygen <=> 3-Dehydro-6-deoxoteasterone + [Oxidized NADPH---hemoprotein reductase] + H2O (R07791, EC 1.14.14.147). Catalysed by 3-epi-6-deoxocathasterone 23-monooxygenase: 131233238; 3-epi-6-deoxocathasterone 23-monooxygenase: 131218595.
Step 5: 3-Dehydro-6-deoxoteasterone => 6-Deoxotyphasterol. Reaction R07473. No gene is listed for this step.
Step 6: 6-Deoxotyphasterol <=> 6-Deoxocastasterone. 6-Deoxotyphasterol + NADPH + H+ + Oxygen <=> 6-Deoxocastasterone + NADP+ + H2O (R07474, EC 1.14.-.-). Catalysed by typhasterol/6-deoxotyphasterol 2alpha-hydroxylase: 131251720, 131251721, 131252177.
Step 7: 6-Deoxocastasterone <=> 6alpha-Hydroxycastasterone. 6-Deoxocastasterone + Oxygen + [Reduced NADPH---hemoprotein reductase] <=> 6alpha-Hydroxycastasterone + H2O + [Oxidized NADPH---hemoprotein reductase] (R07450, EC 1.14.14.179). Catalysed by brassinosteroid 6-oxygenase: 131219410, 131229521.
Step 8: 6alpha-Hydroxycastasterone <=> Castasterone. 6alpha-Hydroxycastasterone + Oxygen + [Reduced NADPH---hemoprotein reductase] <=> Castasterone + 2 H2O + [Oxidized NADPH---hemoprotein reductase] (R07451, EC 1.14.14.179). Catalysed by brassinosteroid 6-oxygenase: 131219410, 131229521.

## C5 isoprenoid biosynthesis, mevalonate pathway (module M00095, complete in this genome)
Step 1: Acetyl-CoA <=> Acetoacetyl-CoA. 2 Acetyl-CoA <=> CoA + Acetoacetyl-CoA (R00238, EC 2.3.1.16, 2.3.1.9). Catalysed by acetyl-CoA C-acetyltransferase: 131255811; acetyl-CoA acyltransferase 1: 131240692, 131240693, 131245691, 131246961.
Step 2: Acetoacetyl-CoA + Acetyl-CoA <=> (S)-3-Hydroxy-3-methylglutaryl-CoA. (S)-3-Hydroxy-3-methylglutaryl-CoA + CoA <=> Acetyl-CoA + H2O + Acetoacetyl-CoA (R01978, EC 2.3.3.10). Catalysed by hydroxymethylglutaryl-CoA synthase: 131225444, 131232731, 131248465.
Step 3: (S)-3-Hydroxy-3-methylglutaryl-CoA <=> (R)-Mevalonate. (R)-Mevalonate + CoA + 2 NADP+ <=> (S)-3-Hydroxy-3-methylglutaryl-CoA + 2 NADPH + 2 H+ (R02082, EC 1.1.1.34). Catalysed by hydroxymethylglutaryl-CoA reductase (NADPH): 131219180, 131222354.
Step 4: (R)-Mevalonate <=> (R)-5-Phosphomevalonate. ATP + (R)-Mevalonate <=> ADP + (R)-5-Phosphomevalonate (R02245, EC 2.7.1.36). Catalysed by mevalonate kinase: 131226071.
Step 5: (R)-5-Phosphomevalonate <=> (R)-5-Diphosphomevalonate. ATP + (R)-5-Phosphomevalonate <=> ADP + (R)-5-Diphosphomevalonate (R03245, EC 2.7.4.2). Catalysed by phosphomevalonate kinase: 131218691, 131247981.
Step 6: (R)-5-Diphosphomevalonate <=> Isopentenyl diphosphate. ATP + (R)-5-Diphosphomevalonate <=> ADP + Orthophosphate + Isopentenyl diphosphate + CO2 (R01121, EC 4.1.1.33). Catalysed by diphosphomevalonate decarboxylase: 131235641.
Step 7: Isopentenyl diphosphate <=> Dimethylallyl diphosphate. Reaction R01123 (131246421), as in step 8 of module M00096.

## Tryptophan biosynthesis, chorismate => tryptophan (module M00023, complete in this genome)
Step 1: Chorismate <=> Anthranilate. Chorismate + Ammonia <=> Anthranilate + Pyruvate + H2O (R00985, EC 4.1.3.27). Catalysed by anthranilate synthase component I: 131243987, 131252589; anthranilate synthase component II: 131228233, 131228235. Alternatively: Chorismate + L-Glutamine <=> Anthranilate + Pyruvate + L-Glutamate (R00986, EC 4.1.3.27). Catalysed by anthranilate synthase component I: 131243987, 131252589; anthranilate synthase component II: 131228233, 131228235.
Step 2: Anthranilate <=> N-(5-Phospho-D-ribosyl)anthranilate. N-(5-Phospho-D-ribosyl)anthranilate + Diphosphate <=> Anthranilate + 5-Phospho-alpha-D-ribose 1-diphosphate (R01073, EC 2.4.2.18). Catalysed by anthranilate phosphoribosyltransferase: 131234377, 131237851.
Step 3: N-(5-Phospho-D-ribosyl)anthranilate <=> 1-(2-Carboxyphenylamino)-1-deoxy-D-ribulose 5-phosphate (R03509, EC 5.3.1.24). Catalysed by phosphoribosylanthranilate isomerase: 131227853, 131253313.
Step 4: 1-(2-Carboxyphenylamino)-1-deoxy-D-ribulose 5-phosphate <=> Indoleglycerol phosphate. 1-(2-Carboxyphenylamino)-1-deoxy-D-ribulose 5-phosphate <=> Indoleglycerol phosphate + CO2 + H2O (R03508, EC 4.1.1.48). Catalysed by indole-3-glycerol phosphate synthase: 131255840.
Step 5: Indoleglycerol phosphate <=> L-Tryptophan. L-Serine + Indoleglycerol phosphate <=> L-Tryptophan + D-Glyceraldehyde 3-phosphate + H2O (R02722, EC 4.2.1.20). Catalysed by tryptophan synthase alpha chain: 131232458, 131248941, 131258214; tryptophan synthase beta chain: 131239352, 131239361, 131239436; tryptophan synthase beta chain: 131257965.

## Glyoxylate cycle (module M00012, complete in this genome)
Step 1: Acetyl-CoA + Oxaloacetate <=> Citrate. Citrate + CoA <=> Acetyl-CoA + H2O + Oxaloacetate (R00351, EC 2.3.3.1). Catalysed by citrate synthase: 131219475, 131222378, 131240932, 131245485.
Step 2: Citrate <=> cis-Aconitate. Citrate <=> cis-Aconitate + H2O (R01325, EC 4.2.1.3). Catalysed by aconitate hydratase: 131226125, 131237214, 131240291.
Step 3: cis-Aconitate <=> Isocitrate. Isocitrate <=> cis-Aconitate + H2O (R01900, EC 4.2.1.3). Catalysed by aconitate hydratase: 131226125, 131237214, 131240291.
Step 4: Isocitrate <=> Glyoxylate. Isocitrate <=> Succinate + Glyoxylate (R00479, EC 4.1.3.1). Catalysed by isocitrate/methylisocitrate lyase: 131239171.
Step 5: Acetyl-CoA + Glyoxylate <=> (S)-Malate. (S)-Malate + CoA <=> Acetyl-CoA + H2O + Glyoxylate (R00472, EC 2.3.3.9). Catalysed by malate synthase: 131239960, 131246281.
Step 6: (S)-Malate <=> Oxaloacetate. (S)-Malate + NAD+ <=> Oxaloacetate + NADH + H+ (R00342, EC 1.1.1.37). Catalysed by malate dehydrogenase: 131233893, 131240374, 131245896; malate dehydrogenase: 131218597, 131218790, 131228598, 131241065, 131242074, 131242075, 131245341, 131250848, 131250849.

## Threonine biosynthesis, aspartate => homoserine => threonine (module M00018, complete in this genome)
Step 1: L-Aspartate <=> 4-Phospho-L-aspartate. Reaction R00480 (131239314, 131239318, 131239322, 131241418, 131222710), as in step 1 of module M00527.
Step 2: 4-Phospho-L-aspartate <=> L-Aspartate 4-semialdehyde. Reaction R02291 (131243477), as in step 2 of module M00527.
Step 3: L-Aspartate 4-semialdehyde <=> L-Homoserine. L-Homoserine + NAD+ <=> L-Aspartate 4-semialdehyde + NADH + H+ (R01773, EC 1.1.1.3). Catalysed by bifunctional aspartokinase / homoserine dehydrogenase 1: 131222710. Alternatively: L-Homoserine + NADP+ <=> L-Aspartate 4-semialdehyde + NADPH + H+ (R01775, EC 1.1.1.3). Catalysed by bifunctional aspartokinase / homoserine dehydrogenase 1: 131222710.
Step 4: L-Homoserine <=> O-Phospho-L-homoserine. ATP + L-Homoserine <=> ADP + O-Phospho-L-homoserine (R01771, EC 2.7.1.39). Catalysed by homoserine kinase: 131217347, 131217361, 131225206, 131257992, 131257993.
Step 5: O-Phospho-L-homoserine <=> L-Threonine. O-Phospho-L-homoserine + H2O <=> L-Threonine + Orthophosphate (R01466, EC 4.2.3.1). Catalysed by threonine synthase: 131221129.

## Flavanone biosynthesis, phenylalanine => naringenin (module M00137, complete in this genome)
Step 1: L-Phenylalanine <=> trans-Cinnamate. Reaction R00697 (131220948, 131220950, 131220951, 131220952, 131227149, 131236916, 131240365, 131245919), as in step 1 of module M00039.
Step 2: trans-Cinnamate <=> 4-Coumarate. Reaction R02253 (131217570, 131217571, 131223866, 131253618), as in step 2 of module M00039.
Step 3: 4-Coumarate <=> p-Coumaroyl-CoA. Reaction R01616 (131217164, 131230332, 131232484, 131233593, 131239988, 131239990, 131246292, 131246293, 131256571, 131256757), as in step 4 of module M00039.
Step 4: p-Coumaroyl-CoA <=> Naringenin chalcone. p-Coumaroyl-CoA + 3 Malonyl-CoA <=> Naringenin chalcone + 4 CoA + 3 CO2 (R01613, EC 2.3.1.74). Catalysed by chalcone synthase: 131223907, 131223908, 131240656, 131245716, 131246567, 131246568, 131246573, 131246583, 131246586, 131246587, 131253054, 131253062, 131253070.
Step 5: Naringenin chalcone <=> Naringenin. Naringenin <=> Naringenin chalcone (R02446, EC 5.5.1.6). Catalysed by chalcone isomerase: 131223841, 131253069.

## Abscisic acid biosynthesis, plants, 9'-cis-neoxanthin/9-cis-violaxanthin => abscisic acid (module M00372, complete in this genome)
Step 1: 9'-cis-Neoxanthin <=> Xanthoxin. 9'-cis-Neoxanthin + Oxygen <=> Xanthoxin + C25-Allenic-apo-aldehyde (R06952, EC 1.13.11.51). Catalysed by 9-cis-epoxycarotenoid dioxygenase: 131220703, 131240697, 131242707, 131247840.
Step 2: New starting compound: 9-cis-Violaxanthin <=> Xanthoxin. 9-cis-Violaxanthin + Oxygen <=> Xanthoxin + C25-Epoxy-apo-aldehyde (R06953, EC 1.13.11.51). Catalysed by 9-cis-epoxycarotenoid dioxygenase: 131220703, 131240697, 131242707, 131247840.
Step 3: Xanthoxin <=> Abscisic aldehyde. Xanthoxin + NAD+ <=> Abscisic aldehyde + NADH + H+ (R06954, EC 1.1.1.288). Catalysed by xanthoxin dehydrogenase: 131250792.
Step 4: Abscisic aldehyde <=> Abscisate. Abscisic aldehyde + H2O + Oxygen <=> Abscisate + Hydrogen peroxide (R06957, EC 1.2.3.14). Catalysed by abscisic-aldehyde oxidase: 131232252, 131249179, 131249191, 131249192, 131249196.

## Leucine biosynthesis, 2-oxoisovalerate => 2-oxoisocaproate (module M00432, complete in this genome)
Step 1: 3-Methyl-2-oxobutanoic acid + Acetyl-CoA <=> alpha-Isopropylmalate. alpha-Isopropylmalate + CoA <=> Acetyl-CoA + 3-Methyl-2-oxobutanoic acid + H2O (R01213, EC 2.3.3.13). Catalysed by 2-isopropylmalate synthase: 131240061.
Step 2: alpha-Isopropylmalate <=> (2R,3S)-3-Isopropylmalate. alpha-Isopropylmalate <=> 2-Isopropylmaleate + H2O (R03968, EC 4.2.1.33). Catalysed by 3-isopropylmalate/(R)-2-methylmalate dehydratase large subunit: 131240658, 131240659; 3-isopropylmalate/(R)-2-methylmalate dehydratase small subunit: 131248208, 131248210. Then: (2R,3S)-3-Isopropylmalate <=> 2-Isopropylmaleate + H2O (R04001, EC 4.2.1.33). Catalysed by 3-isopropylmalate/(R)-2-methylmalate dehydratase large subunit: 131240658, 131240659; 3-isopropylmalate/(R)-2-methylmalate dehydratase small subunit: 131248208, 131248210.
Step 3: (2R,3S)-3-Isopropylmalate => 4-Methyl-2-oxopentanoate. (2R,3S)-3-Isopropylmalate + NAD+ <=> (2S)-2-Isopropyl-3-oxosuccinate + NADH + H+ (R04426, EC 1.1.1.85). Catalysed by 3-isopropylmalate dehydrogenase: 131246596. Then: 4-Methyl-2-oxopentanoate + CO2 <=> (2S)-2-Isopropyl-3-oxosuccinate (R01652). Non-enzymatic.

## Lutein biosynthesis, plants, lycopene => lutein (module M01040, complete in this genome)
Step 1: Lycopene <=> delta-Carotene (R06963, EC 5.5.1.18). Catalysed by lycopene epsilon-cyclase: 131232602.
Step 2: delta-Carotene <=> alpha-Carotene (R06962, EC 5.5.1.19). Catalysed by lycopene beta-cyclase: 131225471, 131236337.
Step 3: alpha-Carotene <=> Zeinoxanthin. alpha-Carotene + 2 Reduced ferredoxin + H+ + Oxygen <=> Zeinoxanthin + 2 Oxidized ferredoxin + H2O (R07530, EC 1.14.15.24, 1.14.-.-). Catalysed by beta-carotene 3-hydroxylase: 131232753, 131240848, 131249107; beta-ring hydroxylase: 131245685.
Step 4: Zeinoxanthin <=> Lutein. Zeinoxanthin + [Reduced NADPH---hemoprotein reductase] + Oxygen <=> Lutein + [Oxidized NADPH---hemoprotein reductase] + H2O (R07531, EC 1.14.14.158). Catalysed by carotenoid epsilon hydroxylase: 131224791.

## Xanthophyll cycle (module M01046, complete in this genome)
Step 1: Violaxanthin <=> Antheraxanthin. Violaxanthin + Ascorbate <=> Antheraxanthin + Dehydroascorbate + H2O (R07178, EC 1.23.5.1). Catalysed by violaxanthin de-epoxidase: 131246851.
Step 2: Antheraxanthin <=> Zeaxanthin. Antheraxanthin + Ascorbate <=> Zeaxanthin + Dehydroascorbate + H2O (R07179, EC 1.23.5.1). Catalysed by violaxanthin de-epoxidase: 131246851.
Step 3: Zeaxanthin <=> Antheraxanthin. Zeaxanthin + 2 Reduced ferredoxin + 2 H+ + Oxygen <=> Antheraxanthin + 2 Oxidized ferredoxin + H2O (R06946, EC 1.14.15.21). Catalysed by zeaxanthin epoxidase: 131219639, 131236411.
Step 4: Antheraxanthin <=> Violaxanthin. Antheraxanthin + 2 Reduced ferredoxin + 2 H+ + Oxygen <=> Violaxanthin + 2 Oxidized ferredoxin + H2O (R06947, EC 1.14.15.21). Catalysed by zeaxanthin epoxidase: 131219639, 131236411.

## Zeaxanthin biosynthesis, lycopene => beta-carotene => zeaxanthin (module M01045, complete in this genome)
Step 1: Lycopene <=> gamma-Carotene (R05341, EC 5.5.1.19). Catalysed by lycopene beta-cyclase: 131225471, 131236337.
Step 2: gamma-Carotene <=> beta-Carotene (R03824, EC 5.5.1.19). Catalysed by lycopene beta-cyclase: 131225471, 131236337.
Step 3: beta-Carotene <=> beta-Cryptoxanthin. beta-Carotene + 2 Reduced ferredoxin + H+ + Oxygen <=> beta-Cryptoxanthin + 2 Oxidized ferredoxin + H2O (R07558, EC 1.14.15.24, 1.14.-.-). Catalysed by beta-carotene 3-hydroxylase: 131232753, 131240848, 131249107; beta-ring hydroxylase: 131245685.
Step 4: beta-Cryptoxanthin <=> Zeaxanthin. beta-Cryptoxanthin + 2 Reduced ferredoxin + H+ + Oxygen <=> Zeaxanthin + 2 Oxidized ferredoxin + H2O (R07559, EC 1.14.15.24, 1.14.-.-). Catalysed by beta-carotene 3-hydroxylase: 131232753, 131240848, 131249107; beta-ring hydroxylase: 131245685.

## Ethylene biosynthesis, methionine => ethylene (module M00368, complete in this genome)
Step 1: L-Methionine <=> S-Adenosyl-L-methionine. Orthophosphate + Diphosphate + S-Adenosyl-L-methionine <=> ATP + L-Methionine + H2O (R00177, EC 2.5.1.6). Catalysed by S-adenosylmethionine synthetase: 131226273, 131229717, 131231862, 131231863.
Step 2: S-Adenosyl-L-methionine <=> 1-Aminocyclopropane-1-carboxylate. S-Adenosyl-L-methionine <=> 1-Aminocyclopropane-1-carboxylate + 5'-Methylthioadenosine (R00179, EC 4.4.1.14). Catalysed by 1-aminocyclopropane-1-carboxylate synthase: 131218258, 131219455, 131222844, 131229043, 131229673, 131233764; 1-aminocyclopropane-1-carboxylate synthase 1/2/6: 131232322, 131248822, 131248823.
Step 3: 1-Aminocyclopropane-1-carboxylate <=> Ethylene. 1-Aminocyclopropane-1-carboxylate + Ascorbate + Oxygen <=> Ethylene + Cyanide ion + Dehydroascorbate + CO2 + 2 H2O (R07214, EC 1.14.17.4). Catalysed by aminocyclopropanecarboxylate oxidase: 131219606, 131227220, 131229259, 131234795, 131244396.

## C10-C20 isoprenoid biosynthesis, bacteria (module M00364, complete in this genome)
Step 1: Dimethylallyl diphosphate + Isopentenyl diphosphate <=> Geranyl diphosphate. Dimethylallyl diphosphate + Isopentenyl diphosphate <=> Diphosphate + Geranyl diphosphate (R01658, EC 2.5.1.1). Catalysed by farnesyl diphosphate synthase: 131257918; geranylgeranyl diphosphate synthase, type II: 131221316, 131221360, 131229308, 131235272, 131237124; geranyl diphosphate synthase: 131220742.
Step 2: Geranyl diphosphate + Isopentenyl diphosphate <=> trans,trans-Farnesyl diphosphate. Geranyl diphosphate + Isopentenyl diphosphate <=> Diphosphate + trans,trans-Farnesyl diphosphate (R02003, EC 2.5.1.10). Catalysed by farnesyl diphosphate synthase: 131257918; geranylgeranyl diphosphate synthase, type II: 131221316, 131221360, 131229308, 131235272, 131237124.
Step 3: trans,trans-Farnesyl diphosphate + Isopentenyl diphosphate <=> Geranylgeranyl diphosphate. trans,trans-Farnesyl diphosphate + Isopentenyl diphosphate <=> Diphosphate + Geranylgeranyl diphosphate (R02061, EC 2.5.1.29). Catalysed by geranylgeranyl diphosphate synthase, type II: 131221316, 131221360, 131229308, 131235272, 131237124.

## Tyrosine biosynthesis, chorismate => arogenate => tyrosine (module M00040, complete in this genome)
Step 1: Chorismate <=> Prephenate (R01715, EC 5.4.99.5). Catalysed by chorismate mutase: 131216998, 131225020, 131229123, 131256966.
Step 2: Prephenate <=> L-Arogenate. Oxaloacetate + L-Arogenate <=> L-Aspartate + Prephenate (R01731, EC 2.6.1.78). Catalysed by bifunctional aspartate aminotransferase and glutamate/aspartate-prephenate aminotransferase: 131232763.
Step 3: L-Arogenate <=> L-Tyrosine. L-Arogenate + NADP+ <=> L-Tyrosine + CO2 + NADPH + H+ (R00733, EC 1.3.1.78). Catalysed by arogenate dehydrogenase (NADP+), plant: 131222412, 131223695, 131241022, 131246916, 131253469.
